De Novo Triacylglycerol Biosynthesis TG(i-20:0/a-21:0/i-24:0) (PW165751)

Organism: Bos taurus
Category: Metabolic
Propagated by homology from PW041233

Summary
A triglyceride (TG, triacylglycerol, TAG, or triacylglyceride) is an ester derived from glycerol and three fatty acids. Triglycerides are the main constituents of body fat in humans and other animals, as well as vegetable fat. They are also present in the blood to enable the bidirectional transference of adipose fat and blood glucose from the liver, and are a major component of human skin oils. (Wikipedia) De novo biosynthesis of triglycerides is also known as the phosphatidic acid pathway, and it is mainly associated with the liver and adipose tissue. All membrane-localized enzymes are coloured dark green in the image. First, dihydroxyacetone phosphate (or glycerone phosphate) from glycolysis is used by the cytosolic enzyme glycerol-3-phosphate dehydrogenase [NAD(+)] to synthesize sn-glycerol 3-phosphate. Second, the mitochondrial outer membrane enzyme glycerol-3-phosphate acyltransferase esterifies an acyl-group to the sn-1 position of sn-glycerol 3-phosphate to form 1-acyl-sn-glycerol 3-phosphate (lysophosphatidic acid or LPA). The next three steps are localized to the endoplasmic reticulum membrane. The enzyme 1-acyl-sn-glycerol-3-phosphate acyltransferase converts LPA into phosphatidic acid (1,2-diacyl-sn-glycerol 3-phosphate) by esterifying an acyl-group to the sn-2 position of the glycerol backbone. Next, magnesium-dependent phosphatidate phosphatase catalyzes the conversion of phosphatidic acid into diacylglycerol. Last, the enzyme diacylglycerol O-acyltransferase synthesizes triacylglycerol from diacylglycerol and a fatty acyl-CoA.

Proteins
Glycerol-3-phosphate dehydrogenase [NAD(+)], cytoplasmic (GPD1, Q5EA88)

Metabolites
Anteisoheneicosanoyl-CoA; Coenzyme A; DG(i-20:0/a-21:0/0:0); Dihydroxyacetone phosphate; Glycerol 3-phosphate; Hydrogen Ion; Isoeicosanoyl-CoA; Isotetracosanoyl-CoA; LysoPA(i-20:0/0:0); NAD; NADH; PA(i-20:0/a-21:0); Phosphate; TG(i-20:0/a-21:0/i-24:0); Water

Reactions among these elements
1. Dihydroxyacetone phosphate + NADH => Glycerol 3-phosphate + NAD; catalyst: Glycerol-3-phosphate dehydrogenase [NAD(+)], cytoplasmic (GPD1)
2. Isoeicosanoyl-CoA + Glycerol 3-phosphate => Coenzyme A + LysoPA(i-20:0/0:0); catalyst: Glycerol-3-phosphate acyltransferase (GNPAT)
3. LysoPA(i-20:0/0:0) + Anteisoheneicosanoyl-CoA => Coenzyme A + PA(i-20:0/a-21:0); catalyst: 1-Acyl-sn-glycerol-3-phosphate acyltransferase
4. PA(i-20:0/a-21:0) + Water => DG(i-20:0/a-21:0/0:0) + Phosphate; catalyst: Phosphatidate phosphatase
5. DG(i-20:0/a-21:0/0:0) + Isotetracosanoyl-CoA => TG(i-20:0/a-21:0/i-24:0) + Coenzyme A; catalyst: Diacylglycerol O-acyltransferase